One subsystem of AGORA2 Enterococcus faecalis T3, a genome-scale metabolic model of Enterococcus faecalis T3, version 2.01: 3 reactions and 2 genes.

reaction | equation | compartment | EC | gene rule | PMID
4-oxalocrotonate tautomerase | 2-Hydroxymuconate <-> 4-Oxalocrotonate | cytosol | 5.3.2.6 | EFCG_RS18390 | -
4-Oxalocrotonate decarboxylase | H2O + H+ + 4-Oxalocrotonate <-> 4-Hydroxy-2-oxopentanoate + CO2 | cytosol | - | WP_002355939.1 | -
4-hydroxy-3-polyprenylbenzoate carboxy-lyase | 2-Polyprenylphenol + CO2 <-> 4-Hydroxy-3-polyprenylbenzoate + H+ | cytosol | - | WP_002355939.1 | -

Genes: EFCG_RS18390, WP_002355939.1

Subsystem: Benzoate degradation